Pathway: Nitrotoluene degradation - Synechococcus elongatus PCC6301
KEGG pathway syc00633
Organism: Synechococcus elongatus PCC6301 (Prokaryotes > Bacteria > Cyanobacteriota > Synechococcus)
Derived from the reference map by orthology, which does not show that the pathway is active here.
Class: Metabolism > Xenobiotics biodegradation and metabolism

Reactions
  Trinitrotoluene => 4-Hydroxylamino-2,6-dinitrotoluene. Trinitrotoluene + 2 NADPH + 2 H+ <=> 4-Hydroxylamino-2,6-dinitrotoluene + 2 NADP+ + H2O (R08014, EC 1.-.-.-). Catalysed by N-ethylmaleimide reductase: syc1045_c.
  Trinitrotoluene => 4-Hydroxylamino-2,6-dinitrotoluene. Trinitrotoluene + 2 NADH + 2 H+ <=> 4-Hydroxylamino-2,6-dinitrotoluene + 2 NAD+ + H2O (R08017, EC 1.-.-.-). Catalysed by N-ethylmaleimide reductase: syc1045_c.
  Trinitrotoluene => 2-Hydroxylamino-4,6-dinitrotoluene. Trinitrotoluene + 2 NADH + 2 H+ <=> 2-Hydroxylamino-4,6-dinitrotoluene + 2 NAD+ + H2O (R08042, EC 1.-.-.-). Catalysed by N-ethylmaleimide reductase: syc1045_c.
